Arginine and proline metabolism in Helicobacter pylori Hp238
Subsystem of AGORA2 Helicobacter pylori Hp238, a genome-scale metabolic model of Helicobacter pylori Hp238, version 2.01. It holds 17 reactions and 13 genes.
Reactions are grouped by the subsystem they have in other AGORA2 strains.

1. 5-deoxyadenosine nuclosidase
   5-Deoxyadenosine + H2O -> 5-deoxyribose + Adenine  (cytoplasm)

2. Adenosylmethionine Decarboxylase, EC 4.1.1.50
   S-Adenosyl-L-methionine + H+ -> S-Adenosylmethioninamine + CO2  (cytoplasm)
   Rhea 15984; KEGG R00178; MetaNetX MNXR95455

3. amidase, EC 3.5.1.4
   4-Guanidinobutanamide + H2O -> 4-Guanidinobutanoate + Ammonium  (cytoplasm)
   Genes: Helicobacter_pylori_Hp238__.RAST.CDS.329
   MetaNetX MNXR81677

4. amidase, EC 3.5.1.4
   H2O + 2-Phenylacetamide -> Ammonium + phenylacetate  (cytoplasm)
   Genes: Helicobacter_pylori_Hp238__.RAST.CDS.329
   MetaNetX MNXR81678

5. amidase, EC 3.5.1.4
   Acetamide + H2O -> Acetate + Ammonium  (cytoplasm)
   Genes: Helicobacter_pylori_Hp238__.RAST.CDS.329
   MetaNetX MNXR81680

6. amidase, EC 3.5.1.4
   Acrylamide + H2O -> acrylate + Ammonium  (cytoplasm)
   Genes: Helicobacter_pylori_Hp238__.RAST.CDS.329
   MetaNetX MNXR81681

7. arginine decarboxylase, EC 4.1.1.19
   L-arginine + H+ -> agmatinium(2+) + CO2  (cytoplasm)
   Genes: Helicobacter_pylori_Hp238__.RAST.CDS.1052
   MetaNetX MNXR778

8. Agmantine deiminase, EC 3.5.3.12
   agmatinium(2+) + H2O -> N-Carbamoylputrescine + Ammonium  (cytoplasm)
   Genes: Helicobacter_pylori_Hp238__.RAST.CDS.1369
   MetaNetX MNXR81576

9. L-Erythro-4-Hydroxyglutamate:2-Oxoglutarate Aminotransferase, EC 2.6.1.1
   2-Oxoglutarate + erythro-4-hydroxy-L-glutamate(1-) -> 4-hydroxy-2-oxoglutarate(2-) + L-glutamate  (cytoplasm)
   Genes: Helicobacter_pylori_Hp238__.RAST.CDS.727
   MetaNetX MNXR33771

10. 2-dehydro-3-deoxy-phosphogluconate aldolase, EC 4.1.2.14
   4-hydroxy-2-oxoglutarate(2-) <-> glyoxylate + Pyruvate  (cytoplasm)
   Genes: Helicobacter_pylori_Hp238__.RAST.CDS.1120 and Helicobacter_pylori_Hp238__.RAST.CDS.1120
   MetaNetX MNXR1487

11. methylthioadenosine nucleosidase, EC 3.2.2.16
   5-Methylthioadenosine + H2O -> 5-Methylthio-D-ribose + Adenine  (cytoplasm)
   MetaNetX MNXR3638

12. ornithine transaminase, EC 2.6.1.13
   2-Oxoglutarate + Ornithine -> L-Glutamate 5-semialdehyde + L-glutamate  (cytoplasm)
   MetaNetX MNXR32050

13. L-ProlineNADP+ 5-oxidoreductase, EC 1.5.1.2
   NADP+ + L-proline <-> 1-Pyrroline-5-carboxylate + 2 H+ + NADPH  (cytoplasm)
   Genes: Helicobacter_pylori_Hp238__.RAST.CDS.1179
   MetaNetX MNXR7299

14. L-ProlineNAD+ 5-Oxidoreductase, EC 1.5.1.2, 1.5.99.8
   NAD+ + L-proline -> 1-Pyrroline-5-carboxylate + 2 H+ + NADH  (cytoplasm)
   Genes: Helicobacter_pylori_Hp238__.RAST.CDS.1179
   Rhea 14108; KEGG R01248; MetaNetX MNXR102303

15. Proline Dehydrogenase, EC 1.5.-.-, 1.5.99.8
   FAD + L-proline -> 1-Pyrroline-5-carboxylate + FADH2 + H+  (cytoplasm)
   Genes: Helicobacter_pylori_Hp238__.RAST.CDS.68
   KEGG R10507; MetaNetX MNXR103187

16. Proline dehydrogenase (trans-4-Hydroxy-L-proline), EC 1.5.99.8
   trans-4-hydroxy-L-proline + FAD <-> L-1-Pyrroline-3-hydroxy-5-carboxylate + FADH2 + H+  (cytoplasm)
   Genes: Helicobacter_pylori_Hp238__.RAST.CDS.68
   MetaNetX MNXR85051

17. urease, EC 3.5.1.5
   H2O + 2 H+ + Urea -> CO2 + 2 Ammonium  (cytoplasm)
   Genes: (Helicobacter_pylori_Hp238__.RAST.CDS.91 and Helicobacter_pylori_Hp238__.RAST.CDS.92 and Helicobacter_pylori_Hp238__.RAST.CDS.92) or (Helicobacter_pylori_Hp238__.RAST.CDS.88 and Helicobacter_pylori_Hp238__.RAST.CDS.85 and Helicobacter_pylori_Hp238__.RAST.CDS.86 and Helicobacter_pylori_Hp238__.RAST.CDS.87)
   MetaNetX MNXR84402